EMBL GEMs Pseudobutyrivibrio ruminis HUN009: Aromatic Compounds Degradation, Toluene Pathway
Organism: Pseudobutyrivibrio ruminis HUN009
3 reactions.
The model file names no subsystems; reactions are grouped by the subsystem or pathway that their identifiers have in BiGG, VMH, KEGG or MetaCyc, so a group may be only a fragment of its pathway.

- O2 + Catechol => 2-Hydroxymuconate semialdehyde in the cytosol. Catechol 2 3 dioxygenase (EC 1.13.11.2), no gene assigned.
- H2O + 2-Hydroxymuconate semialdehyde => Formate + 2 H+ + 2-Oxopent-4-enoate in the cytosol. 2 hydroxymuconic semi aldehyde (EC 3.7.1.9), no gene assigned.
- H+ + NADH + O2 + Toluene => H2O + NAD+ + Benzyl alcohol in the cytosol. Toluene monooxygenase  pWW0 (EC 1.14.13, 1.14.13.), no gene assigned.